One subsystem of EMBL GEMs Alloprevotella rava F0323, a genome-scale metabolic model of Alloprevotella rava F0323: 3 reactions and 2 genes.
The model file names no subsystems; reactions are grouped by the subsystem or pathway that their identifiers have in BiGG, VMH, KEGG or MetaCyc, so a group may be only a fragment of its pathway.

1. Glycine C acetyltransferase  irreversible, EC 2.3.1.37
   L-2-Amino-3-oxobutanoate + CoA → Acetyl-CoA + Glycine  (cytosol)
   Genes: WP_009347762.1

2. L-allo-Threonine Aldolase, EC 4.1.2.5
   L-Allo-threonine → Acetaldehyde + Glycine  (cytosol)
   Genes: WP_009346494.1

3. Threonine aldolase, EC 4.1.2.5
   L-Threonine → Acetaldehyde + Glycine  (cytosol)
   Genes: WP_009346494.1

Genes: WP_009347762.1, WP_009346494.1

Subsystem: Glycine, serine, alanine, and threonine metabolism